One subsystem of AGORA2 Pseudomonas psychrophila HA 4, a genome-scale metabolic model of Pseudomonas psychrophila HA 4, version 2.01: 24 reactions and 23 genes.
Reactions are grouped by the subsystem they have in other AGORA2 strains.

reaction | equation | compartment | EC | gene rule | PMID
5-dehydro-D-gluconate reductase | 5-Dehydro-D-gluconate + proton + Nicotinamide adenine dinucleotide phosphate - reduced <-> D-gluconate + Nicotinamide adenine dinucleotide phosphate | cytoplasm | 1.1.1.69 | B347_RS0110035 | -
gluconate 2-dehydrogenase (acceptor) | Flavin adenine dinucleotide oxidized + D-gluconate -> 2-Dehydro-D-gluconate + Flavin adenine dinucleotide reduced | cytoplasm | 1.1.99.3 | B347_RS0108340 or B347_RS0108335 or B347_RS0108345 | -
D-Glucono-1,5-lactone lactonohydrolase | Gluconolactone + Water <-> D-gluconate + proton | cytoplasm | 3.1.1.17 | B347_RS0123345 or B347_RS0108910 | -
gluconokinase | ATP + D-gluconate -> 6-Phospho-D-gluconate + ADP + proton | cytoplasm | 2.7.1.12 | B347_RS0115605 | -
6-phosphogluconate dehydratase | 6-Phospho-D-gluconate -> 2-Dehydro-3-deoxy-D-gluconate 6-phosphate + Water | cytoplasm | 4.2.1.12 | B347_RS0119565 | -
2-dehydro-3-deoxy-D-gluconate-6-phosphate | 2-Dehydro-3-deoxy-D-gluconate 6-phosphate <-> Glyceraldehyde 3-phosphate + Pyruvate | cytoplasm | 4.1.2.14 | B347_RS0115525 and B347_RS0115525 | -
2-Deoxy-D-ribose-5-phosphate acetaldehyde-lyase | 2-deoxy-D-ribose 5-phosphate(2-) <-> Acetaldehyde + Glyceraldehyde 3-phosphate | cytoplasm | 4.1.2.4 | B347_RS0107225 | -
Transaldolase | Glyceraldehyde 3-phosphate + Sedoheptulose 7-phosphate <-> D-Erythrose 4-phosphate + D-Fructose 6-phosphate | cytoplasm | 2.2.1.2 | B347_RS0110790 or B347_RS0100505 | -
Sedoheptulose 1,7-bisphosphate D-glyceraldehyde-3-phosphate-lyase | Sedoheptulose 1,7-bisphosphate <-> Dihydroxyacetone phosphate + D-Erythrose 4-phosphate | cytoplasm | 4.1.2.13 | B347_RS0104405 | -
Transketolase | D-Erythrose 4-phosphate + D-xylulose 5-phosphate(2-) <-> D-Fructose 6-phosphate + Glyceraldehyde 3-phosphate | cytoplasm | 2.2.1.1 | B347_RS0104385 | -
Transketolase | alpha-D-Ribose 5-phosphate + D-xylulose 5-phosphate(2-) <-> Glyceraldehyde 3-phosphate + Sedoheptulose 7-phosphate | cytoplasm | 2.2.1.1 | B347_RS0104385 | -
Phosphogluconate Dehydrogenase | 6-Phospho-D-gluconate + Nicotinamide adenine dinucleotide phosphate -> Carbon dioxide + Nicotinamide adenine dinucleotide phosphate - reduced + D-ribulose 5-phosphate(2-) | cytoplasm | 1.1.1.351, 1.1.1.44 | B347_RS0102350 | -
Ribulose 5-Phosphate 3-Epimerase | D-ribulose 5-phosphate(2-) <-> D-xylulose 5-phosphate(2-) | cytoplasm | 5.1.3.1 | B347_RS0111480 | -
Ribose-5-Phosphate Isomerase | alpha-D-Ribose 5-phosphate <-> D-ribulose 5-phosphate(2-) | cytoplasm | 5.3.1.6 | B347_RS0116345 | -
phosphogluconate dehydrogenase, NAD-dependent | 6-Phospho-D-gluconate + Nicotinamide adenine dinucleotide -> Carbon dioxide + Nicotinamide adenine dinucleotide - reduced + D-ribulose 5-phosphate(2-) | cytoplasm | - | B347_RS0102350 | -
beta-D-Glucose-6-phosphateNADP+ 1-oxoreductase | beta-D-glucose 6-phosphate + Nicotinamide adenine dinucleotide phosphate <-> 6-phospho-D-glucono-1,5-lactone + proton + Nicotinamide adenine dinucleotide phosphate - reduced | cytoplasm | 1.1.1.49 | B347_RS0102355 or B347_RS0115515 | -
Glucose 6-Phosphate Dehydrogenase | D-Glucose 6-phosphate + Nicotinamide adenine dinucleotide phosphate <-> 6-phospho-D-glucono-1,5-lactone + proton + Nicotinamide adenine dinucleotide phosphate - reduced | cytoplasm | 1.1.1.363, 1.1.1.49 | B347_RS0102355 or B347_RS0115515 | -
6-Phosphogluconolactonase | 6-phospho-D-glucono-1,5-lactone + Water -> 6-Phospho-D-gluconate + proton | cytoplasm | 3.1.1.31 | B347_RS0115520 | -
Glucose dehydrogenase (ubiquinone-8 as acceptor), periplasmatic | D-glucose [periplasm] + Water [periplasm] + Ubiquinone-8 [cytoplasm] -> D-gluconate [periplasm] + proton [periplasm] + Ubiquinol-8 [cytoplasm] | several | - | - | -
Phosphopentomutase | alpha-D-Ribose 1-phosphate <-> alpha-D-Ribose 5-phosphate | cytoplasm | 5.4.2.-, 5.4.2.2, 5.4.2.7 | B347_RS0107235 | -
Phosphoribosylpyrophosphate Synthetase | ATP + alpha-D-Ribose 5-phosphate <-> AMP + proton + 5-Phospho-alpha-D-ribose 1-diphosphate | cytoplasm | 2.7.6.1 | B347_RS0106465 | -
L-ribulokinase (L-ribulose) | ATP + L-Ribulose -> ADP + proton + L-Ribulose 5-phosphate | cytoplasm | 2.7.1.16 | - | -
Xylulokinase | ATP + D-xylulose -> ADP + proton + D-xylulose 5-phosphate(2-) | cytoplasm | 2.7.1.17 | B347_RS0110210 | -
2-Deoxy-D-Ribose 1-Phosphate 1, 5-Phosphomutase Ec:5.4.2.7 | 2-Deoxy-D-ribose 1-phosphate <-> 2-deoxy-D-ribose 5-phosphate(2-) | cytoplasm | 5.4.2.7 | B347_RS0107235 | -

Subsystem: Pentose phosphate pathway